A KEGG organism pathway
Organism: Streptococcus agalactiae COH1 (Prokaryotes > Bacteria > Bacilli > Streptococcus)
The steps and any description are KEGG's general ones. This genome's genes are matched to them by orthology.

Reactions:
4-Methylcatechol => 2-Hydroxy-5-methyl-cis,cis-muconic semialdehyde. 4-Methylcatechol + Oxygen <=> 2-Hydroxy-5-methyl-cis,cis-muconic semialdehyde (R05295, EC 1.13.11.2). Catalysed by catechol 2,3-dioxygenase: GBSCOH1_1881.
2-Hydroxy-5-methyl-cis,cis-muconate <=> 2-Oxo-5-methyl-cis-muconate (R05389, EC 5.3.2.6). Catalysed by 4-oxalocrotonate tautomerase: GBSCOH1_0985.
2,3-Dihydroxytoluene => 2-Hydroxy-6-keto-2,4-heptadienoate. 2,3-Dihydroxytoluene + Oxygen <=> 2-Hydroxy-6-keto-2,4-heptadienoate (R04089, EC 1.13.11.2). Catalysed by catechol 2,3-dioxygenase: GBSCOH1_1881.

Name of this pathway: Xylene degradation - Streptococcus agalactiae COH1
KEGG pathway sagt00622
Class: Metabolism > Xenobiotics biodegradation and metabolism
